One subsystem of AGORA2 Mycobacterium avium subsp paratuberculosis S397, a genome-scale metabolic model of Mycobacterium avium subsp paratuberculosis S397, version 2.01: 20 reactions and 43 genes.
Reactions are grouped by the subsystem they have in other AGORA2 strains.

- L-aspartate + ATP => 4-Phospho-L-aspartate + ADP in the cytoplasm. aspartate kinase, irreversible, encoded by 1010838.3.1260.peg.
- L-Aspartate 4-semialdehyde + NADP+ + phosphate <=> 4-Phospho-L-aspartate + H+ + NADPH in the cytoplasm. aspartate-semialdehyde dehydrogenase (EC 1.2.1.11), encoded by 1010838.3.1259_2.peg.
- Choline + NAD+ => betaine aldehyde + H+ + NADH in the cytoplasm. choline dehydrogenase (EC 1.1.1.-, 1.1.1.1), encoded by MAPS_RS09560 or WP_003873139.1 or WP_003875290.1 or WP_003874174.1 or MAPS_RS10125 or MAPS_RS21770 or MAPS_RS21565 or MAPS_RS10590 or WP_003875756.1 or MAPS_RS10150 or MAPS_RS05165 or MAPS_RS17775 or WP_019305760.1 or MAPS_RS13775 or WP_003873252.1.
- betaine aldehyde + H2O + NAD+ => glycine betaine + 2 H+ + NADH in the cytoplasm. betaine-aldehyde dehydrogenase (EC 1.2.1.8), encoded by MAPS_RS16485.
- betaine aldehyde + H2O + NADP+ => glycine betaine + 2 H+ + NADPH in the cytoplasm. betaine-aldehyde dehydrogenase (EC 1.2.1.8), encoded by MAPS_RS16485.
- O2 + D-proline => 1-pyrroline-2-carboxylate + Hydrogen peroxide + H+ in the cytoplasm. pro-D[c]:oxygen oxidoreductase (deaminating) (EC 1.4.3.3), encoded by MAPS_RS21920.
- L-homoserine + NAD+ <=> L-Aspartate 4-semialdehyde + H+ + NADH in the cytoplasm. homoserine dehydrogenase (NADH) (EC 1.1.1.3), encoded by 1010838.3.1133.peg.
- L-homoserine + NADP+ <=> L-Aspartate 4-semialdehyde + H+ + NADPH in the cytoplasm. homoserine dehydrogenase (NADPH) (EC 1.1.1.3), encoded by 1010838.3.1133.peg.
- ATP + L-homoserine => ADP + H+ + O-phosphonato-L-homoserine(2-) in the cytoplasm. homoserine kinase (EC 2.7.1.39), encoded by 1010838.3.1131_6.peg.
- H2O + O-phosphonato-L-homoserine(2-) => phosphate + L-threonine in the cytoplasm. Threonine Synthase (EC 4.2.3.1), encoded by 1010838.3.1132.peg.
- L-threonine => 2-Oxobutanoate + Ammonium in the cytoplasm. L-Threonine Deaminase (EC 4.3.1.19), encoded by 1010838.3.3976_1.peg.
- 3-Phospho-D-glycerate + NAD+ <=> 3-phosphonatooxypyruvate(3-) + H+ + NADH in the cytoplasm. 3-Phospho-D-glycerateNAD+ 2-oxidoreductase (EC 1.1.1.95), encoded by 1010838.3.1379.peg or 1010838.3.2266.peg or 1010838.3.2840.peg or 1010838.3.4142.peg.
- 3-phosphonatooxypyruvate(3-) + L-glutamate => 2-Oxoglutarate + O-Phospho-L-serine in the cytoplasm. Phosphoserine Transaminase (EC 2.6.1.52), encoded by 1010838.3.803_2.peg.
- H2O + O-Phospho-L-serine => phosphate + L-serine in the cytoplasm. Phosphoserine Phosphatase (L-Serine) (EC 3.1.3.3), encoded by 1010838.3.1181_4.peg or 1010838.3.1586_4.peg or 1010838.3.2779_4.peg or 1010838.3.3634_4.peg.
- Hydrogen sulfide + L-serine => L-cysteine + H2O in the cytoplasm. L-Serine hydro-lyase (adding homocysteine), encoded by WP_003872698.1 or MAPS_RS03010.
- L-serine + 5,6,7,8-Tetrahydrofolate <=> Glycine + H2O + 5,10-Methylenetetrahydrofolate in the cytoplasm. Glycine Hydroxymethyltransferase, Reversible (EC 2.1.2.1), encoded by 1010838.3.3192.peg.
- Glycine + H+ + Lipoylprotein => S-Aminomethyldihydrolipoylprotein + CO2 in the cytoplasm. glycine-cleavage complex (EC 1.4.4.2), encoded by MAPS_RS21435.
- S-Aminomethyldihydrolipoylprotein + 5,6,7,8-Tetrahydrofolate => Dihydrolipolprotein + 5,10-Methylenetetrahydrofolate + Ammonium in the cytoplasm. glycine cleavage complex (EC 2.1.2.10), encoded by (MAPS_RS00930 and MAPS_RS21410) or WP_003872825.1 or MAPS_RS03630.
- Dihydrolipolprotein + NAD+ => H+ + Lipoylprotein + NADH in the cytoplasm. glycine-cleavage complex (EC 1.8.1.4), encoded by MAPS_RS08160 or MAPS_RS11680 or (MAPS_RS21435 and MAPS_RS21410) or (MAPS_RS21410 and unknown genes.
- H2O + D-O-Phosphoserine => phosphate + D-serine in the cytoplasm. phosphoserine phosphatase (d_Serine) (EC 3.1.3.3), encoded by MAPS_RS06105.

Subsystem: Glycine, serine, alanine, and threonine metabolism